De Novo Triacylglycerol Biosynthesis TG(14:0/20:4(5Z,8Z,11Z,14Z)/20:1(11Z)) (SMP0151248)

Organism: Bos taurus
Category: Metabolite Pathway / Metabolic
Propagated by homology from SMP0016664

Description
A triglyceride (TG, triacylglycerol, TAG, or triacylglyceride) is an ester derived from glycerol and three fatty acids. Triglycerides are the main constituents of body fat in humans and other animals, as well as vegetable fat. They are also present in the blood to enable the bidirectional transference of adipose fat and blood glucose from the liver, and are a major component of human skin oils. (Wikipedia) De novo biosynthesis of triglycerides is also known as the phosphatidic acid pathway, and it is mainly associated with the liver and adipose tissue. All membrane-localized enzymes are coloured dark green in the image. First, dihydroxyacetone phosphate (or glycerone phosphate) from glycolysis is used by the cytosolic enzyme glycerol-3-phosphate dehydrogenase [NAD(+)] to synthesize sn-glycerol 3-phosphate. Second, the mitochondrial outer membrane enzyme glycerol-3-phosphate acyltransferase esterifies an acyl-group to the sn-1 position of sn-glycerol 3-phosphate to form 1-acyl-sn-glycerol 3-phosphate (lysophosphatidic acid or LPA). The next three steps are localized to the endoplasmic reticulum membrane. The enzyme 1-acyl-sn-glycerol-3-phosphate acyltransferase converts LPA into phosphatidic acid (1,2-diacyl-sn-glycerol 3-phosphate) by esterifying an acyl-group to the sn-2 position of the glycerol backbone. Next, magnesium-dependent phosphatidate phosphatase catalyzes the conversion of phosphatidic acid into diacylglycerol. Last, the enzyme diacylglycerol O-acyltransferase synthesizes triacylglycerol from diacylglycerol and a fatty acyl-CoA.

Reactions among these elements
1. Dihydroxyacetone phosphate + NADH => Glycerol 3-phosphate + NAD; enzyme: Glycerol-3-phosphate dehydrogenase [NAD(+)], cytoplasmic (GPD1)
2. Tetradecanoyl-CoA  + Glycerol 3-phosphate => Coenzyme A + LysoPA(14:0/0:0); enzyme: Glycerol-3-phosphate acyltransferase (GNPAT), glycerol-3-phosphate acyltransferase
3. LysoPA(14:0/0:0) + Arachidonyl-CoA => Coenzyme A + PA(14:0/20:4(5Z,8Z,11Z,14Z)); enzyme: 1-Acyl-sn-glycerol-3-phosphate acyltransferase (AGPAT1)
4. PA(14:0/20:4(5Z,8Z,11Z,14Z)) + Water => DG(14:0/20:4(5Z,8Z,11Z,14Z)/0:0) + Phosphate; enzyme: Phosphatidate phosphatase
5. DG(14:0/20:4(5Z,8Z,11Z,14Z)/0:0) + Gondoyl-CoA => TG(14:0/20:4(5Z,8Z,11Z,14Z)/20:1(11Z)) + Coenzyme A; enzyme: Diacylglycerol O-acyltransferase

Proteins
Glycerol-3-phosphate dehydrogenase [NAD(+)], cytoplasmic (GPD1, Q5EA88)

Metabolites
Arachidonyl-CoA; Coenzyme A; DG(14:0/20:4(5Z,8Z,11Z,14Z)/0:0); Dihydroxyacetone phosphate; Glycerol 3-phosphate; Gondoyl-CoA; Hydrogen Ion; LysoPA(14:0/0:0); NAD; NADH; PA(14:0/20:4(5Z,8Z,11Z,14Z)); Phosphate; Tetradecanoyl-CoA ; TG(14:0/20:4(5Z,8Z,11Z,14Z)/20:1(11Z)); Water

References
PMID 16305752, PMID 16276094, PMID 11860120, PMID 19393038, PMID 11827942, PMID 12077321